Sulfur metabolism in Escherichia coli MS 69 1
Subsystem of AGORA2 Escherichia coli MS 69 1, a genome-scale metabolic model of Escherichia coli MS 69 1, version 2.01. It holds 14 reactions and 21 genes.

reaction | equation | compartment | EC | gene rule | PMID
ACOASL: S-Alkyl-L-cysteine S-oxide alkyl-sulfenate-lyase | S-Alkyl-L-cysteine S-oxide <-> 2-aminoacrylic acid + Alkyl sulfenate | cytosol | - | WP_001335856.1 or HMPREF9534_RS23540 | -
APSRmq: Adenosine phosphosulfate reductase (Menaquinol) | Menaquinol 8 + Phosphoadenosine phosphosulfate -> 2 H+ + Menaquinone 8 + adenosine 3,5-bismonophosphate(4-) + Sulfite | cytosol | 1.8.4.8 | 749531.3.5031_12.peg | -
SULRi: sulfite reductase (NADPH2) | 5 H+ + 3 NADPH + Sulfite -> 3 H2O + Hydrogen sulfide + 3 NADP+ | cytosol | 1.8.1.2 | 749531.3.5032_14.peg or 749531.3.5033_15.peg | -
TSULST: Thiosulfate thiol sulfurtransferase | 2 Reduced glutathione + thiosulfate(2-) <-> Oxidized glutathione + Hydrogen sulfide + Sulfite | cytosol | - | WP_000144598.1 | -
THSFST: Thiosulfate Sulfurtransferase | hydrogen cyanide + thiosulfate(2-) <-> H+ + Sulfite + thiocyanate | cytosol | 2.8.1.1 | HMPREF9534_RS18850 | -
H2O2OR: thiol-containing-reductant:hydroperoxide oxidoreductase | 2 Aryl thiol + Hydroperoxide <-> H2O + alcohol + Oxidized thiol-containing reductant (R-S-S-R) | cytosol | - | WP_001068682.1 | -
MESAAOR: 2-mercaptoethanesulfonate,acetoacetate:NADP+ oxidoreductase | Acetoacetate + Coenzyme M + NADP+ <-> CO2 + NADPH + 2-(2-Oxopropylthio)ethanesulfonate | cytosol | - | WP_000537432.1 | -
MPTGPH: S-Methyl-3-phospho-1-thio-D-glycerate phosphohydrolase | H2O + S-Methyl-3-phospho-1-thio-D-glycerate <-> H+ + S-Methyl-1-thio-D-glycerate + phosphate | cytosol | - | WP_001031735.1 or HMPREF9534_RS18650 | -
SACALDACT: Sulfoacetaldehyde acetyltransferase | phosphate + Sulfoacetaldehyde -> Acetyl phosphate + H+ + Sulfite | cytosol | 2.3.3.15 | HMPREF9534_RS18015 or WP_001285909.1 | -
SADT2: Sulfate adenyltransferase | ATP + GTP + H2O + sulfate -> 5-adenylyl sulfate(2-) + GDP + phosphate + Diphosphate | cytosol | 2.7.7.4 | HMPREF9534_RS01115 and (HMPREF9534_RS01110 or WP_000372390.1) | -
TAUDO: Taurine dioxygenase | 2-Oxoglutarate + O2 + Taurine -> Aminoacetaldehyde + CO2 + H+ + Sulfite + Succinate | cytosol | 1.14.11.17 | HMPREF9534_RS04770 | -
TFMO2: FMN-dependent monooxygenase taurine | Reduced FMN + O2 + Taurine -> Aminoacetaldehyde + FMN + H2O + H+ + Sulfite | cytosol | - | WP_000055996.1 or HMPREF9534_RS10175 | -
PAAMOR: AMP,sulfite:thioredoxin-disulfide oxidoreductase(adenosine-5-phosphosulfate-forming) | H2O + Phosphoadenosine phosphosulfate + Reduced thioredoxin -> AMP + 2 H+ + phosphate + Sulfite + Oxidized thioredoxin | cytosol | 1.8.4.10 | HMPREF9534_RS01055 and unknown gene | -
TRDRr: Thioredoxin reductase (EC 1.8.1.9) | H+ + NADPH + Oxidized thioredoxin <-> NADP+ + Reduced thioredoxin | cytosol | 1.8.1.9 | HMPREF9534_RS10625 | -